KBase model GCF_000238255.3: Alanine, aspartate and glutamate metabolism
Organism: Pseudoalteromonas spongiae UST010723-006
15 reactions and 22 genes.
The model file names no subsystems; reactions are grouped by the subsystem or pathway that their identifiers have in BiGG, VMH, KEGG or MetaCyc, so a group may be only a fragment of its pathway.

reaction | equation | compartment | EC | gene rule | PMID
L-Aspartic acid:oxygen oxidoreductase (deaminating) | H2O + O2 + L-Aspartate → NH3 + H2O2 + Oxaloacetate | cytosol | 1.4.3.16, 1.4.3.2 | PSPO_RS03715 | -
L-Aspartate:2-oxoglutarate aminotransferase | 2-Oxoglutarate + L-Aspartate ⇌ L-Glutamate + Oxaloacetate | cytosol | 2.6.1.1 | PSPO_RS00470 and PSPO_RS13290 and PSPO_RS04500 and PSPO_RS02775 | -
L-glutamine:D-fructose-6-phosphate isomerase (deaminating) | L-Glutamine + D-fructose-6-phosphate ⇌ L-Glutamate + D-Glucosamine phosphate | cytosol | 2.6.1.16 | PSPO_RS13970 | -
(S)-1-pyrroline-5-carboxylate:NAD+ oxidoreductase | 2 H2O + NAD + 1-Pyrroline-5-carboxylate ⇌ NADH + L-Glutamate + H+ | cytosol | 1.5.1.12 | PSPO_RS02520 | -
L-Glutamate:NAD+ oxidoreductase (deaminating) | H2O + NAD + L-Glutamate ⇌ NADH + NH3 + 2-Oxoglutarate + H+ | cytosol | 1.4.1.2, 1.4.1.3, 1.4.1.4 | PSPO_RS07645 or PSPO_RS16600 | -
L-Glutamate:NADP+ oxidoreductase (deaminating) | H2O + NADP + L-Glutamate ⇌ NADPH + NH3 + 2-Oxoglutarate + H+ | cytosol | 1.4.1.3, 1.4.1.4 | PSPO_RS16600 | -
L-Glutamate:NADP+ oxidoreductase (transaminating) | NADP + 2 L-Glutamate ⇌ NADPH + 2-Oxoglutarate + L-Glutamine + H+ | cytosol | 1.4.1.13 | PSPO_RS05800 and PSPO_RS05795 and PSPO_RS18710 and PSPO_RS11295 | -
L-aspartate:L-glutamine amido-ligase (AMP-forming) | H2O + ATP + L-Aspartate + L-Glutamine → PPi + AMP + L-Glutamate + 2 H+ + L-Asparagine | cytosol | 6.3.5.4 | PSPO_RS07130 and PSPO_RS20320 | -
L-Glutamate:ammonia ligase (ADP-forming) | ATP + NH3 + L-Glutamate → ADP + Phosphate + L-Glutamine + H+ | cytosol | 6.3.1.2 | PSPO_RS12940 | -
L-Glutamine amidohydrolase | H2O + L-Glutamine → NH3 + L-Glutamate | cytosol | 3.5.1.2, 3.5.1.38, 6.3.5.4 | PSPO_RS20565 | -
L-glutamate 1-carboxy-lyase (4-aminobutanoate-forming) | L-Glutamate + H+ → CO2 + GABA | cytosol | 4.1.1.15 | PSPO_RS11455 | -
L-Alanine:NAD+ oxidoreductase (deaminating) | H2O + NAD + L-Alanine ⇌ NADH + NH3 + Pyruvate + H+ | cytosol | 1.4.1.1 | PSPO_RS06845 | -
L-Citrulline:L-aspartate ligase (AMP-forming) | ATP + L-Aspartate + Citrulline ⇌ PPi + AMP + 2 H+ + L-Argininosuccinate | cytosol | 6.3.4.5 | PSPO_RS03255 | -
2-(Nomega-L-arginino)succinate arginine-lyase (fumarate-forming) | L-Argininosuccinate ⇌ L-Arginine + Fumarate | cytosol | 4.3.2.1 | PSPO_RS03260 | -
L-Aspartate ammonia-lyase | L-Aspartate ⇌ NH3 + Fumarate | cytosol | 3.5.1.38, 4.3.1.1 | PSPO_RS16945 | -

Genes: PSPO_RS03715, PSPO_RS07130, PSPO_RS20320, PSPO_RS03260, PSPO_RS13970, PSPO_RS02520, PSPO_RS07645, PSPO_RS16600, PSPO_RS12940, PSPO_RS20565, PSPO_RS06845, PSPO_RS00470, PSPO_RS13290, PSPO_RS04500, PSPO_RS02775, PSPO_RS11455, PSPO_RS03255, PSPO_RS05800, PSPO_RS05795, PSPO_RS18710, PSPO_RS11295, PSPO_RS16945